Reactions with no subsystem in Francisella halioticida (part 1 of 2)
Subsystem of KBase model GCF_002211785.1, a genome-scale metabolic model of Francisella halioticida. It holds 199 reactions and 177 genes.

1. FACOAL160(ISO), EC 6.2.1.3
   ATP + CoA + fa6 -> PPi + AMP + fa6coa  (cytosol)
   Genes: CDV26_RS07770 and CDV26_RS09195 and CDV26_RS03235

2. isohexadecanoyl-glycerol-3-phosphate O-acyltransferase, EC 2.3.1.15
   Glycerol-3-phosphate + fa6coa -> CoA + 1-isohexadecanoyl-sn-glycerol 3-phosphate  (cytosol)
   Genes: CDV26_RS07295 and CDV26_RS05550

3. 14-methyl-pentadecanoyl-ACP:[acyl-carrier-protein] transferase, EC 2.3.1.0
   CoA + 2 H+ + 14-methyl-pentadecanoyl-ACP <-> fa6coa + ACP  (cytosol)
   Genes: CDV26_RS05540

4. [Acyl-carrier-protein] acetyltransferase
   CoA + Myristoyl-ACP <-> Myristoyl-CoA + ACP  (cytosol)
   Genes: CDV26_RS05540

5. myristoyl-glycerol-3-phosphate O-acyltransferase, EC 2.3.1.15
   Glycerol-3-phosphate + Myristoyl-CoA -> CoA + 1-tetradecanoyl-sn-glycerol 3-phosphate  (cytosol)
   Genes: CDV26_RS07295 and CDV26_RS05550

6. stearyl-ACP:[acyl-carrier-protein] transferase, EC 2.3.1.3
   CoA + H+ + Octodecanoyl-ACP <-> strcoa + ACP  (cytosol)
   Genes: CDV26_RS05540

7. 13-methyl-tetra-decanoyl-ACP:[acyl-carrier-protein] transferase, EC 2.3.1.0
   CoA + 2 H+ + 13-methyl-tetra-decanoyl-ACP <-> fa3coa + ACP  (cytosol)
   Genes: CDV26_RS05540

8. isopentadecanoyl-glycerol-3-phosphate O-acyltransferase, EC 2.3.1.15
   Glycerol-3-phosphate + fa3coa -> CoA + 1-isopentadecanoyl-sn-glycerol 3-phosphate  (cytosol)
   Genes: CDV26_RS07295 and CDV26_RS05550

9. 2-methylbutanoyl-CoA:[acyl-carrier-protein] transferase, EC 2.3.1.0
   2-Methylbutyryl-CoA + ACP <-> CoA + H+ + 2-methylbutyryl-ACP  (cytosol)
   Genes: CDV26_RS05540

10. 4-methyl-3-oxo-hexanoyl-ACP:malonyl-[acyl-carrier-protein] C-acyltransferase (decarboxylating), EC 2.3.1.0
   Malonyl-acyl-carrierprotein- + 2-methylbutyryl-ACP -> CO2 + ACP + 4-methyl-3-oxo-hexanoyl-ACP  (cytosol)
   Genes: CDV26_RS05525 and CDV26_RS05545

11. 2-methylpropionyl-CoA:[acyl-carrier-protein] transferase, EC 2.3.1.0
   Isobutyryl-CoA + ACP <-> CoA + H+ + isobutyryl-ACP  (cytosol)
   Genes: CDV26_RS05540

12. 2-methylpropionyl-ACP:malonyl-[acyl-carrier-protein] C-acyltransferase (decarboxylating), EC 2.3.1.0
   Malonyl-acyl-carrierprotein- + isobutyryl-ACP -> CO2 + ACP + 4-methyl-3-oxo-pentanoyl-ACP  (cytosol)
   Genes: CDV26_RS05525 and CDV26_RS05545

13. 14-methyl-hexa-decanoyl-ACP:[acyl-carrier-protein] transferase, EC 2.3.1.0
   CoA + 2 H+ + 14-methyl-hexa-decanoyl-ACP <-> fa12coa + ACP  (cytosol)
   Genes: CDV26_RS05540

14. anteisoheptadecanoyl-glycerol-3-phosphate O-acyltransferase, EC 2.3.1.15
   Glycerol-3-phosphate + fa12coa -> CoA + 1-anteisoheptadecanoyl-sn-glycerol 3-phosphate  (cytosol)
   Genes: CDV26_RS07295 and CDV26_RS05550

15. anteisoheptadecanoyl-1-acylglycerol-3-phosphate O-acyltransferase, EC 2.3.1.51
   fa12coa + 1-anteisoheptadecanoyl-sn-glycerol 3-phosphate -> CoA + H+ + 1,2-dianteisoheptadecanoyl-sn-glycerol 3-phosphate  (cytosol)

16. anteisoheptadecanoyl-phosphatidate cytidylyltransferase, EC 2.7.7.41
   CTP + 1,2-dianteisoheptadecanoyl-sn-glycerol 3-phosphate <-> PPi + H+ + CDP-1,2-dianteisoheptadecanoylglycerol  (cytosol)
   Genes: CDV26_RS02240

17. anteisoheptadecanoyl-CDPdiacylglycerol-serine O-phosphatidyltransferase, EC 2.7.8.8
   L-Serine + CDP-1,2-dianteisoheptadecanoylglycerol -> CMP + 2 H+ + Dianteisoheptadecanoylphosphatidylserine  (cytosol)
   Genes: CDV26_RS10055

18. anteisoheptadecanoyl-phosphatidylserine decarboxylase, EC 4.1.1.65
   2 H+ + Dianteisoheptadecanoylphosphatidylserine <-> CO2 + Dianteisoheptadecanoylphosphatidylethanolamine  (cytosol)
   Genes: CDV26_RS08765

19. GramNegativeBiomass auto biomass
   35.5403 H2O + 40.1102 ATP + 0.00309647 NAD + 0.00309647 NADP + 0.00309647 CoA + 0.00309647 FAD + 0.00309647 Pyridoxal phosphate + 0.00309647 S-Adenosyl-L-methionine + 0.219088 L-Glutamate + 0.00309647 Heme + 0.00309647 Mn2+ + 0.50987 Glycine + 0.00309647 Zn2+ + 0.427934 L-Alanine + 0.135407 GTP + 0.285438 L-Lysine + 0.200831 L-Aspartate + 0.00309647 GSH + 0.00309647 Sulfate + 0.246697 L-Arginine + 0.0841036 CTP + 0.219088 L-Glutamine + 0.179456 L-Serine + 0.00309647 TPP + 0.00309647 Cu2+ + 0.127801 L-Methionine + 0.0908319 UTP + 0.00309647 Ca2+ + 0.0472019 L-Tryptophan + 0.154519 L-Phenylalanine + 0.120677 L-Tyrosine + 0.0761465 L-Cysteine + 0.00309647 Tetrahydrofolate + 0.00309647 Cl- + 0.375389 L-Leucine + 0.0220487 dATP + 0.00309647 Putrescine + 0.0792636 L-Histidine + 0.184355 L-Proline + 0.200831 L-Asparagine + 0.00309647 Co2+ + 0.352233 L-Valine + 0.211073 L-Threonine + 0.00309647 Calomide + 0.00309647 10-Formyltetrahydrofolate + 0.00309647 K+ + 0.00309647 Riboflavin + 0.00999884 dGTP + 0.00309647 Mg + 0.00309647 Spermidine + 0.241799 L-Isoleucine + 0.00309647 5-Methyltetrahydrofolate + 0.00999884 dCTP + 0.0220487 TTP + 0.00309647 Siroheme + 0.0250106 Bactoprenyl diphosphate + 0.00309647 Fe2+ + 0.00309647 fe3 + 0.00309647 ACP + 0.00309647 2-Demethylmenaquinone 8 + 0.0250106 core oligosaccharide lipid A + 0.00309647 Menaquinone 8 + 0.010648 phosphatidylethanolamine dioctadecanoyl + 0.010648 Phosphatidylglycerol dioctadecanoyl + 0.00309647 Ubiquinone-8 + 0.0250106 Peptidoglycan polymer (n subunits) + 0.010648 Diisoheptadecanoylphosphatidylethanolamine + 0.010648 Dianteisoheptadecanoylphosphatidylethanolamine + 0.010648 Diisoheptadecanoylphosphatidylglycerol + 0.010648 Dianteisoheptadecanoylphosphatidylglycerol + 0.010648 Stearoylcardiolipin (B. subtilis) + 0.010648 Isoheptadecanoylcardiolipin (B. subtilis) + 0.010648 Anteisoheptadecanoylcardiolipin (B. subtilis) + Protein biosynthesis + DNA replication + RNA transcription -> 40 ADP + 39.9969 Phosphate + 0.484613 PPi + 40 H+ + 0.00309647 Dimethylbenzimidazole + 0.00309647 Cobinamide + Biomass + 0.00309647 apo-ACP + 0.0250106 Peptidoglycan polymer (n-1 subunits)  (cytosol)

20. Teichoic acid (glucose substituted) export, EC 3.6.3.40
   Prenol-45n teichoic acid-glucose substituted + Peptidoglycan polymer (n-1 subunits) <-> H+ + Undecaprenylphosphate + glycerol teichoic acid (n=45), linked, glucose substituted  (cytosol)
   Genes: CDV26_RS11690

21. Teichoic acid (unsubstituted) export, EC 3.6.3.40
   Prenol-45n teichoic acid + Peptidoglycan polymer (n-1 subunits) <-> H+ + Undecaprenylphosphate + glycerol teichoic acid (n=45), linked, unsubstituted  (cytosol)
   Genes: CDV26_RS11690

22. Teichoic acid (D-alanine substituted) export, EC 3.6.3.40
   Prenol-45n teichoic acid-alanine substituted + Peptidoglycan polymer (n-1 subunits) <-> H+ + Undecaprenylphosphate + glycerol teichoic acid (n=45), linked, D-ala substituted  (cytosol)
   Genes: CDV26_RS11690

23. Peptidoglycan subunit synthesis
   Undecaprenyl-diphospho-N-acetylmuramoyl--N-acetylglucosamine-L-ala-D-glu-meso-2-6-diaminopimeloyl-D-ala-D-ala + Peptidoglycan polymer (n-1 subunits) -> Bactoprenyl diphosphate + Peptidoglycan polymer (n subunits)  (cytosol)

24. anteisoheptadecanoyl-CDPdiacylglycerol:sn-glycerol-3-phosphate 3-phosphatidyltransferase, EC 2.7.8.5
   Glycerol-3-phosphate + CDP-1,2-dianteisoheptadecanoylglycerol <-> CMP + Dianteisoheptadecanoylphosphatidylglycerophosphate  (cytosol)
   Genes: CDV26_RS02250 and CDV26_RS04350

25. anteisoheptadecanoyl-Phosphatidylglycerophosphate phosphohydrolase, EC 3.1.3.27
   H2O + Dianteisoheptadecanoylphosphatidylglycerophosphate -> Phosphate + H+ + Dianteisoheptadecanoylphosphatidylglycerol  (cytosol)
   Genes: CDV26_RS09730

26. anteisoheptadecanoyl-cardiolipin synthase
   2 Dianteisoheptadecanoylphosphatidylglycerol <-> Glycerol + Anteisoheptadecanoylcardiolipin (B. subtilis)  (cytosol)
   Genes: CDV26_RS07345

27. stearoyl-cardiolipin synthase
   2 Phosphatidylglycerol dioctadecanoyl <-> Glycerol + Stearoylcardiolipin (B. subtilis)  (cytosol)
   Genes: CDV26_RS07345

28. isoheptadecanoyl-cardiolipin synthase
   2 Diisoheptadecanoylphosphatidylglycerol <-> Glycerol + Isoheptadecanoylcardiolipin (B. subtilis)  (cytosol)
   Genes: CDV26_RS07345

29. myristoyl-cardiolipin synthase
   2 Phosphatidylglycerol ditetradecanoyl <-> Glycerol + Myristoylcardiolipin (B. subtilis)  (cytosol)
   Genes: CDV26_RS07345

30. isohexadecanoyl-cardiolipin synthase
   2 Diisohexadecanoylphosphatidylglycerol <-> Glycerol + Isohexadecanoylcardiolipin (B. subtilis)  (cytosol)
   Genes: CDV26_RS07345

31. isopentadecanoyl-cardiolipin synthase
   2 Diisopentadecanoylphosphatidylglycerol <-> Glycerol + Isopentadecanoylcardiolipin (B. subtilis)  (cytosol)
   Genes: CDV26_RS07345

32. palmitoyl-cardiolipin synthase
   2 Phosphatidylglycerol dihexadecanoyl <-> Glycerol + Palmitoylcardiolipin (B. subtilis)  (cytosol)
   Genes: CDV26_RS07345

33. isotetradecanoyl-cardiolipin synthase
   2 Diisotetradecanoylphosphatidylglycerol <-> Glycerol + Isotetradecanoylcardiolipin (B. subtilis)  (cytosol)
   Genes: CDV26_RS07345

34. anteisopentadecanoyl-cardiolipin synthase
   2 Dianteisopentadecanoylphosphatidylglycerol <-> Glycerol + Anteisopentadecanoylcardiolipin (B. subtilis)  (cytosol)
   Genes: CDV26_RS07345

35. 12-methyl-tetra-decanoyl-ACP:[acyl-carrier-protein] transferase, EC 2.3.1.0
   CoA + 2 H+ + 12-methyl-tetra-decanoyl-ACP <-> fa4coa + ACP  (cytosol)
   Genes: CDV26_RS05540

36. anteisopentadecanoyl-glycerol-3-phosphate O-acyltransferase, EC 2.3.1.15
   Glycerol-3-phosphate + fa4coa -> CoA + 1-anteisopentadecanoyl-sn-glycerol 3-phosphate  (cytosol)
   Genes: CDV26_RS07295 and CDV26_RS05550

37. 12-methyl-tridecanoyl-ACP:[acyl-carrier-protein] transferase, EC 2.3.1.0
   CoA + 2 H+ + 12-methyl-tridecanoyl-ACP <-> fa1coa + ACP  (cytosol)
   Genes: CDV26_RS05540

38. isotetradecanoyl-glycerol-3-phosphate O-acyltransferase, EC 2.3.1.15
   Glycerol-3-phosphate + fa1coa -> CoA + 1-isotetradecanoyl-sn-glycerol 3-phosphate  (cytosol)
   Genes: CDV26_RS07295 and CDV26_RS05550

39. 15-methyl-hexa-decanoyl-ACP:[acyl-carrier-protein] transferase, EC 2.3.1.0
   CoA + 2 H+ + 15-methyl-hexa-decanoyl-ACP <-> fa11coa + ACP  (cytosol)
   Genes: CDV26_RS05540

40. isoheptadecanoyl-glycerol-3-phosphate O-acyltransferase, EC 2.3.1.15
   Glycerol-3-phosphate + fa11coa -> CoA + 1-isoheptadecanoyl-sn-glycerol 3-phosphate  (cytosol)
   Genes: CDV26_RS07295 and CDV26_RS05550

41. isoheptadecanoyl-1-acylglycerol-3-phosphate O-acyltransferase, EC 2.3.1.51
   fa11coa + 1-isoheptadecanoyl-sn-glycerol 3-phosphate -> CoA + H+ + 1,2-diisoheptadecanoyl-sn-glycerol 3-phosphate  (cytosol)

42. isoheptadecanoyl-phosphatidate cytidylyltransferase, EC 2.7.7.41
   CTP + 1,2-diisoheptadecanoyl-sn-glycerol 3-phosphate <-> PPi + H+ + CDP-1,2-diisoheptadecanoylglycerol  (cytosol)
   Genes: CDV26_RS02240

43. isoheptadecanoyl-CDPdiacylglycerol-serine O-phosphatidyltransferase, EC 2.7.8.8
   L-Serine + CDP-1,2-diisoheptadecanoylglycerol -> CMP + 2 H+ + Diisoheptadecanoylphosphatidylserine  (cytosol)
   Genes: CDV26_RS10055

44. isoheptadecanoyl-phosphatidylserine decarboxylase, EC 4.1.1.65
   2 H+ + Diisoheptadecanoylphosphatidylserine <-> CO2 + Diisoheptadecanoylphosphatidylethanolamine  (cytosol)
   Genes: CDV26_RS08765

45. isoheptadecanoyl-CDPdiacylglycerol:sn-glycerol-3-phosphate 3-phosphatidyltransferase, EC 2.7.8.5
   Glycerol-3-phosphate + CDP-1,2-diisoheptadecanoylglycerol <-> CMP + Diisoheptadecanoylphosphatidylglycerophosphate  (cytosol)
   Genes: CDV26_RS02250 and CDV26_RS04350

46. isoheptadecanoyl-Phosphatidylglycerophosphate phosphohydrolase, EC 3.1.3.27
   H2O + Diisoheptadecanoylphosphatidylglycerophosphate -> Phosphate + H+ + Diisoheptadecanoylphosphatidylglycerol  (cytosol)
   Genes: CDV26_RS09730

47. 3-methylbutanoyl-CoA:[acyl-carrier-protein] transferase, EC 2.3.1.0
   Isovaleryl-CoA + ACP <-> CoA + H+ + isovaleryl-ACP  (cytosol)
   Genes: CDV26_RS05540

48. 3-methylbutanoyl-ACP:malonyl-[acyl-carrier-protein] C-acyltransferase (decarboxylating), EC 2.3.1.0
   Malonyl-acyl-carrierprotein- + isovaleryl-ACP -> CO2 + ACP + 5-methyl-3-oxo-hexanoyl-ACP  (cytosol)
   Genes: CDV26_RS05525 and CDV26_RS05545

49. 5-methyl-3-oxo-hexanoyl-ACP:NADP+ oxidoreductase, EC 1.1.1.0
   NADPH + H+ + 5-methyl-3-oxo-hexanoyl-ACP <-> NADP + 5-methyl-3-hydroxy-hexanoyl-ACP  (cytosol)
   Genes: CDV26_RS05535

50. 5-methyl-3-hydroxy-hexanoyl-ACP hydro-lyase, EC 4.2.1.0
   5-methyl-3-hydroxy-hexanoyl-ACP -> H2O + 5-methyl-trans-hex-2-enoyl-ACP  (cytosol)

51. 5-methyl-trans-hex-2-enoyl-ACP:NAD+ oxidoreductase (A-specific), EC 1.3.1.0
   NADH + H+ + 5-methyl-trans-hex-2-enoyl-ACP -> NAD + 5-methyl-hexanoyl-ACP  (cytosol)
   Genes: CDV26_RS03700

52. 5-methyl-hexanoyl-ACP:malonyl-[acyl-carrier-protein] C-acyltransferase (decarboxylating), EC 2.3.1.0
   Malonyl-acyl-carrierprotein- + 5-methyl-hexanoyl-ACP -> CO2 + ACP + 7-methyl-3-oxo-octanoyl-ACP  (cytosol)
   Genes: CDV26_RS05525 and CDV26_RS05545

53. 7-methyl-3-oxo-octanoyl-ACP:NADP+ oxidoreductase, EC 1.1.1.0
   NADPH + H+ + 7-methyl-3-oxo-octanoyl-ACP <-> NADP + 7-methyl-3-hydroxy-octanoyl-ACP  (cytosol)
   Genes: CDV26_RS05535

54. 7-methyl-3-hydroxy-octanoyl-ACP hydro-lyase, EC 4.2.1.0
   7-methyl-3-hydroxy-octanoyl-ACP -> H2O + 7-methyl-trans-oct-2-enoyl-ACP  (cytosol)

55. 7-methyl-trans-oct-2-enoyl-ACP:NAD+ oxidoreductase (A-specific), EC 1.3.1.0
   NADH + H+ + 7-methyl-trans-oct-2-enoyl-ACP -> NAD + 7-methyl-octanoyl-ACP  (cytosol)
   Genes: CDV26_RS03700

56. 7-methyl-octanoyl-ACP:malonyl-[acyl-carrier-protein] C-acyltransferase (decarboxylating), EC 2.3.1.0
   Malonyl-acyl-carrierprotein- + 7-methyl-octanoyl-ACP -> CO2 + ACP + 9-methyl-3-oxo-decanoyl-ACP  (cytosol)
   Genes: CDV26_RS05525 and CDV26_RS05545

57. 9-methyl-3-oxo-decanoyl-ACP:NADP+ oxidoreductase, EC 1.1.1.0
   NADPH + H+ + 9-methyl-3-oxo-decanoyl-ACP <-> NADP + 9-methyl-3-hydroxy-decanoyl-ACP  (cytosol)
   Genes: CDV26_RS05535

58. 9-methyl-3-hydroxy-decanoyl-ACP hydro-lyase, EC 4.2.1.0
   9-methyl-3-hydroxy-decanoyl-ACP -> H2O + 9-methyl-trans-dec-2-enoyl-ACP  (cytosol)

59. 9-methyl-trans-dec-2-enoyl-ACP:NAD+ oxidoreductase (A-specific), EC 1.3.1.0
   NADH + H+ + 9-methyl-trans-dec-2-enoyl-ACP -> NAD + 9-methyl-decanoyl-ACP  (cytosol)
   Genes: CDV26_RS03700

60. 9-methyl-decanoyl-ACP:malonyl-[acyl-carrier-protein] C-acyltransferase (decarboxylating), EC 2.3.1.0
   Malonyl-acyl-carrierprotein- + 9-methyl-decanoyl-ACP -> CO2 + ACP + 11-methyl-3-oxo-dodecanoyl-ACP  (cytosol)
   Genes: CDV26_RS05525 and CDV26_RS05545

61. 11-methyl-3-oxo-dodecanoyl-ACP:NADP+ oxidoreductase, EC 1.1.1.0
   NADPH + H+ + 11-methyl-3-oxo-dodecanoyl-ACP <-> NADP + 11-methyl-3-hydroxy-dodecanoyl-ACP  (cytosol)
   Genes: CDV26_RS05535

62. 11-methyl-3-hydroxy-dodecanoyl-ACP hydro-lyase, EC 4.2.1.0
   11-methyl-3-hydroxy-dodecanoyl-ACP -> H2O + 11-methyl-trans-dodec-2-enoyl-ACP  (cytosol)

63. 11-methyl-trans-dodec-2-enoyl-ACP:NAD+ oxidoreductase (A-specific), EC 1.3.1.0
   NADH + H+ + 11-methyl-trans-dodec-2-enoyl-ACP -> NAD + 11-methyl-dodecanoyl-ACP  (cytosol)
   Genes: CDV26_RS03700

64. 11-methyl-dodecanoyl-ACP:malonyl-[acyl-carrier-protein] C-acyltransferase (decarboxylating), EC 2.3.1.0
   Malonyl-acyl-carrierprotein- + 11-methyl-dodecanoyl-ACP -> CO2 + ACP + 13-methyl-3-oxo-tetra-decanoyl-ACP  (cytosol)
   Genes: CDV26_RS05525 and CDV26_RS05545

65. 13-methyl-3-oxo-tetra-decanoyl-ACP:NADP+ oxidoreductase, EC 1.1.1.0
   NADPH + H+ + 13-methyl-3-oxo-tetra-decanoyl-ACP <-> NADP + 13-methyl-3-hydroxy-tetra-decanoyl-ACP  (cytosol)
   Genes: CDV26_RS05535

66. 13-methyl-3-hydroxy-tetra-decanoyl-ACP hydro-lyase, EC 4.2.1.0
   13-methyl-3-hydroxy-tetra-decanoyl-ACP -> H2O + 13-methyl-trans-tetra-dec-2-enoyl-ACP  (cytosol)

67. 13-methyl-trans-tetra-dec-2-enoyl-ACP:NAD+ oxidoreductase (A-specific), EC 1.3.1.0
   NADH + H+ + 13-methyl-trans-tetra-dec-2-enoyl-ACP -> NAD + 13-methyl-tetra-decanoyl-ACP  (cytosol)
   Genes: CDV26_RS03700

68. 13-methyl-tetra-decanoyl-ACP:malonyl-[acyl-carrier-protein] C-acyltransferase (decarboxylating), EC 2.3.1.0
   Malonyl-acyl-carrierprotein- + 13-methyl-tetra-decanoyl-ACP -> CO2 + ACP + 15-methyl-3-oxo-hexa-decanoyl-ACP  (cytosol)
   Genes: CDV26_RS05525 and CDV26_RS05545

69. 15-methyl-3-oxo-hexa-decanoyl-ACP:NADP+ oxidoreductase, EC 1.1.1.0
   NADPH + H+ + 15-methyl-3-oxo-hexa-decanoyl-ACP <-> NADP + 15-methyl-3-hydroxy-hexa-decanoyl-ACP  (cytosol)
   Genes: CDV26_RS05535

70. 15-methyl-3-hydroxy-hexa-decanoyl-ACP hydro-lyase, EC 4.2.1.0
   15-methyl-3-hydroxy-hexa-decanoyl-ACP -> H2O + 15-methyl-trans-hexa-dec-2-enoyl-ACP  (cytosol)

71. 15-methyl-trans-hexa-dec-2-enoyl-ACP:NAD+ oxidoreductase (A-specific), EC 1.3.1.0
   NADH + H+ + 15-methyl-trans-hexa-dec-2-enoyl-ACP -> NAD + 15-methyl-hexa-decanoyl-ACP  (cytosol)
   Genes: CDV26_RS03700

72. 4-methyl-3-oxo-pentanoyl-ACP:NADP+ oxidoreductase, EC 1.1.1.0
   NADPH + H+ + 4-methyl-3-oxo-pentanoyl-ACP <-> NADP + 4-methyl-3-hydroxy-pentanoyl-ACP  (cytosol)
   Genes: CDV26_RS05535

73. 4-methyl-3-oxo-hexanoyl-ACP:NADP+ oxidoreductase, EC 1.1.1.0
   NADPH + H+ + 4-methyl-3-oxo-hexanoyl-ACP <-> NADP + 4-methyl-3-hydroxy-hexanoyl-ACP  (cytosol)
   Genes: CDV26_RS05535

74. 4-methyl-3-hydroxy-hexanoyl-ACP hydro-lyase, EC 4.2.1.0
   4-methyl-3-hydroxy-hexanoyl-ACP -> H2O + 4-methyl-trans-hex-2-enoyl-ACP  (cytosol)

75. 4-methyl-trans-hex-2-enoyl-ACP:NAD+ oxidoreductase (A-specific), EC 1.3.1.0
   NADH + H+ + 4-methyl-trans-hex-2-enoyl-ACP -> NAD + 4-methyl-hexanoyl-ACP  (cytosol)
   Genes: CDV26_RS03700

76. 4-methyl-hexanoyl-ACP:malonyl-[acyl-carrier-protein] C-acyltransferase (decarboxylating), EC 2.3.1.0
   Malonyl-acyl-carrierprotein- + 4-methyl-hexanoyl-ACP -> CO2 + ACP + 6-methyl-3-oxo-octanoyl-ACP  (cytosol)
   Genes: CDV26_RS05525 and CDV26_RS05545

77. 6-methyl-3-oxo-octanoyl-ACP:NADP+ oxidoreductase, EC 1.1.1.0
   NADPH + H+ + 6-methyl-3-oxo-octanoyl-ACP <-> NADP + 6-methyl-3-hydroxy-octanoyl-ACP  (cytosol)
   Genes: CDV26_RS05535

78. 6-methyl-3-hydroxy-octanoyl-ACP hydro-lyase, EC 4.2.1.0
   6-methyl-3-hydroxy-octanoyl-ACP -> H2O + 6-methyl-trans-oct-2-enoyl-ACP  (cytosol)

79. 6-methyl-trans-oct-2-enoyl-ACP:NAD+ oxidoreductase (A-specific), EC 1.3.1.0
   NADH + H+ + 6-methyl-trans-oct-2-enoyl-ACP -> NAD + 6-methyl-octanoyl-ACP  (cytosol)
   Genes: CDV26_RS03700

80. 6-methyl-octanoyl-ACP:malonyl-[acyl-carrier-protein] C-acyltransferase (decarboxylating), EC 2.3.1.0
   Malonyl-acyl-carrierprotein- + 6-methyl-octanoyl-ACP -> CO2 + ACP + 8-methyl-3-oxo-decanoyl-ACP  (cytosol)
   Genes: CDV26_RS05525 and CDV26_RS05545

81. 8-methyl-3-oxo-decanoyl-ACP:NADP+ oxidoreductase, EC 1.1.1.0
   NADPH + H+ + 8-methyl-3-oxo-decanoyl-ACP <-> NADP + 8-methyl-3-hydroxy-decanoyl-ACP  (cytosol)
   Genes: CDV26_RS05535

82. 8-methyl-3-hydroxy-decanoyl-ACP hydro-lyase, EC 4.2.1.0
   8-methyl-3-hydroxy-decanoyl-ACP -> H2O + 8-methyl-trans-dec-2-enoyl-ACP  (cytosol)

83. 8-methyl-trans-dec-2-enoyl-ACP:NAD+ oxidoreductase (A-specific), EC 1.3.1.0
   NADH + H+ + 8-methyl-trans-dec-2-enoyl-ACP -> NAD + 8-methyl-decanoyl-ACP  (cytosol)
   Genes: CDV26_RS03700

84. 8-methyl-decanoyl-ACP:malonyl-[acyl-carrier-protein] C-acyltransferase (decarboxylating), EC 2.3.1.0
   Malonyl-acyl-carrierprotein- + 8-methyl-decanoyl-ACP -> CO2 + ACP + 10-methyl-3-oxo-dodecanoyl-ACP  (cytosol)
   Genes: CDV26_RS05525 and CDV26_RS05545

85. 10-methyl-3-oxo-dodecanoyl-ACP:NADP+ oxidoreductase, EC 1.1.1.0
   NADPH + H+ + 10-methyl-3-oxo-dodecanoyl-ACP <-> NADP + 10-methyl-3-hydroxy-dodecanoyl-ACP  (cytosol)
   Genes: CDV26_RS05535

86. 10-methyl-3-hydroxy-dodecanoyl-ACP hydro-lyase, EC 4.2.1.0
   10-methyl-3-hydroxy-dodecanoyl-ACP -> H2O + 10-methyl-trans-dodec-2-enoyl-ACP  (cytosol)

87. 10-methyl-trans-dodec-2-enoyl-ACP:NAD+ oxidoreductase (A-specific), EC 1.3.1.0
   NADH + H+ + 10-methyl-trans-dodec-2-enoyl-ACP -> NAD + 10-methyl-dodecanoyl-ACP  (cytosol)
   Genes: CDV26_RS03700

88. 10-methyl-dodecanoyl-ACP:malonyl-[acyl-carrier-protein] C-acyltransferase (decarboxylating), EC 2.3.1.0
   Malonyl-acyl-carrierprotein- + 10-methyl-dodecanoyl-ACP -> CO2 + ACP + 12-methyl-3-oxo-tetra-decanoyl-ACP  (cytosol)
   Genes: CDV26_RS05525 and CDV26_RS05545

89. 12-methyl-3-oxo-tetra-decanoyl-ACP:NADP+ oxidoreductase, EC 1.1.1.0
   NADPH + H+ + 12-methyl-3-oxo-tetra-decanoyl-ACP <-> NADP + 12-methyl-3-hydroxy-tetra-decanoyl-ACP  (cytosol)
   Genes: CDV26_RS05535

90. 12-methyl-3-hydroxy-tetra-decanoyl-ACP hydro-lyase, EC 4.2.1.0
   12-methyl-3-hydroxy-tetra-decanoyl-ACP -> H2O + 12-methyl-trans-tetra-dec-2-enoyl-ACP  (cytosol)

91. 12-methyl-trans-tetra-dec-2-enoyl-ACP:NAD+ oxidoreductase (A-specific), EC 1.3.1.0
   NADH + H+ + 12-methyl-trans-tetra-dec-2-enoyl-ACP -> NAD + 12-methyl-tetra-decanoyl-ACP  (cytosol)
   Genes: CDV26_RS03700

92. 12-methyl-tetra-decanoyl-ACP:malonyl-[acyl-carrier-protein] C-acyltransferase (decarboxylating), EC 2.3.1.0
   Malonyl-acyl-carrierprotein- + 12-methyl-tetra-decanoyl-ACP -> CO2 + ACP + 14-methyl-3-oxo-hexa-decanoyl-ACP  (cytosol)
   Genes: CDV26_RS05525 and CDV26_RS05545

93. 14-methyl-3-oxo-hexa-decanoyl-ACP:NADP+ oxidoreductase, EC 1.1.1.0
   NADPH + H+ + 14-methyl-3-oxo-hexa-decanoyl-ACP <-> NADP + 14-methyl-3-hydroxy-hexa-decanoyl-ACP  (cytosol)
   Genes: CDV26_RS05535

94. 14-methyl-3-hydroxy-hexa-decanoyl-ACP hydro-lyase, EC 4.2.1.0
   14-methyl-3-hydroxy-hexa-decanoyl-ACP -> H2O + 14-methyl-trans-hexa-dec-2-enoyl-ACP  (cytosol)

95. 14-methyl-trans-hexa-dec-2-enoyl-ACP:NAD+ oxidoreductase (A-specific), EC 1.3.1.0
   NADH + H+ + 14-methyl-trans-hexa-dec-2-enoyl-ACP -> NAD + 14-methyl-hexa-decanoyl-ACP  (cytosol)
   Genes: CDV26_RS03700

96. citrate hydroxymutase, EC 4.2.1.3
   Citrate <-> Isocitrate  (cytosol)
   Genes: CDV26_RS10640
   KEGG R01324

97. DNA replication
   -> DNA replication  (cytosol)
   Genes: CDV26_RS05055 and CDV26_RS00965 and CDV26_RS08330 and CDV26_RS04710 and CDV26_RS09435 and CDV26_RS01195 and CDV26_RS06170 and CDV26_RS01755 and CDV26_RS11550 and CDV26_RS09625 and CDV26_RS00010 and CDV26_RS01570 and CDV26_RS01675 and CDV26_RS08640 and CDV26_RS10435 and CDV26_RS06650 and CDV26_RS08695 and CDV26_RS00005